A KEGG organism pathway
Organism: Streptococcus thermophilus LMG 18311 (Prokaryotes > Bacteria > Bacilli > Streptococcus)
Projected from a reference pathway through KEGG orthologs, so not all of it need apply to this organism.

## Genes
lacZ (stu1397): beta-galactosidase [K01190; EC 3.2.1.23]

Name of this pathway: Other glycan degradation - Streptococcus thermophilus LMG 18311
KEGG pathway stl00511
Class: Metabolism > Glycan biosynthesis and metabolism
